# Metabolic pathways - Pseudotamlana carrageenivorans (part 4 of 7)
KEGG pathway taj01100
Organism: Pseudotamlana carrageenivorans (Prokaryotes > Bacteria > Bacteroidota > Pseudotamlana)
The steps and any description are KEGG's general ones. This genome's genes are matched to them by orthology.

NAD biosynthesis, tryptophan => quinolinate => NAD (module M00912, partly present):
(5) 3-Hydroxyanthranilate <=> 2-Amino-3-carboxymuconate semialdehyde. 3-Hydroxyanthranilate + Oxygen <=> 2-Amino-3-carboxymuconate semialdehyde (R02665, EC 1.13.11.6). Catalysed by 3-hydroxyanthranilate 3,4-dioxygenase: C1A40_02570.
(6) 2-Amino-3-carboxymuconate semialdehyde <=> Quinolinate. Quinolinate + H2O <=> 2-Amino-3-carboxymuconate semialdehyde (R04293). Non-enzymatic.
(7) Quinolinate <=> Nicotinate D-ribonucleotide. Reaction R03348 (nadC), as in step 3 of module M00115.
(8) Nicotinate D-ribonucleotide <=> Deamino-NAD+. Reaction R03005 (C1A40_04730), as in step 4 of module M00115.
(9) Deamino-NAD+ <=> NAD+. Reaction R00189 (nadE), as in step 5 of module M00115.

Formaldehyde assimilation, serine pathway (module M00346, partly present):
(1) Glycine <=> L-Serine. 5,10-Methylenetetrahydrofolate + Glycine + H2O <=> Tetrahydrofolate + L-Serine (R00945, EC 2.1.2.1). Catalysed by glycine hydroxymethyltransferase: glyA (C1A40_00285).
(2) L-Serine <=> Hydroxypyruvate. Reaction R00588. No gene is listed for this step.
(3) Hydroxypyruvate <=> D-Glycerate. D-Glycerate + NAD+ <=> Hydroxypyruvate + NADH + H+ (R01388, EC 1.1.1.29). Catalysed by glycerate dehydrogenase: C1A40_15880.
(4) D-Glycerate <=> 2-Phospho-D-glycerate. D-Glycerate + ATP <=> 2-Phospho-D-glycerate + ADP (R08572, EC 2.7.1.165). Catalysed by glycerate 2-kinase: C1A40_09190.
(5) 2-Phospho-D-glycerate <=> Phosphoenolpyruvate. Reaction R00658 (C1A40_03670), as in step 2 of module M00003.
(6) Phosphoenolpyruvate <=> Oxaloacetate. Reaction R00345 (C1A40_04520), as in step 3 of module M00173.
(7) Oxaloacetate <=> (S)-Malate. Reaction R00342 (mdh), as in step 10 of module M00009.
(8) (S)-Malate <=> L-Malyl-CoA. Reaction R01256. No gene is listed for this step.
(9) L-Malyl-CoA <=> Glyoxylate. Reaction R00473. No gene is listed for this step.
(10) Glyoxylate <=> Glycine. Reaction R00588. No gene is listed for this step.

Thiamine biosynthesis, prokaryotes, AIR (+ DXP/tyrosine) => TMP/TPP (module M00127, partly present):
(1) Sulfur-carrier protein <=> Adenylyl-[sulfur-carrier protein]. Reaction R07459. No gene is listed for this step.
(2) Adenylyl-[sulfur-carrier protein] <=> Thiocarboxy-[sulfur-carrier protein]. Reaction R07461. No gene is listed for this step.
(3) New starting compound: L-Tyrosine <=> Iminoglycine. L-Tyrosine + S-Adenosyl-L-methionine + Reduced acceptor <=> Iminoglycine + 4-Cresol + 5'-Deoxyadenosine + L-Methionine + Acceptor (R10246, EC 4.1.99.19). Catalysed by 2-iminoacetate synthase: thiH (C1A40_06665).
(4) 1-Deoxy-D-xylulose 5-phosphate + Iminoglycine + Thiocarboxy-[sulfur-carrier protein] <=> 2-[(2R,5Z)-2-Carboxy-4-methylthiazol-5(2H)-ylidene]ethyl phosphate. 1-Deoxy-D-xylulose 5-phosphate + Iminoglycine + Thiocarboxy-[sulfur-carrier protein] <=> 2-[(2R,5Z)-2-Carboxy-4-methylthiazol-5(2H)-ylidene]ethyl phosphate + Sulfur-carrier protein + 2 H2O (R10247, EC 2.8.1.10). Catalysed by thiazole synthase: C1A40_06670.
(5) 2-[(2R,5Z)-2-Carboxy-4-methylthiazol-5(2H)-ylidene]ethyl phosphate <=> 2-(2-Carboxy-4-methylthiazol-5-yl)ethyl phosphate. Reaction R09977. No gene is listed for this step.
(6) New starting compound: Aminoimidazole ribotide <=> 4-Amino-2-methyl-5-(phosphooxymethyl)pyrimidine. Aminoimidazole ribotide + S-Adenosyl-L-methionine <=> 4-Amino-2-methyl-5-(phosphooxymethyl)pyrimidine + 5'-Deoxyadenosine + L-Methionine + Formate + CO (R03472, EC 4.1.99.17). Catalysed by phosphomethylpyrimidine synthase: C1A40_06700.
(7) 4-Amino-2-methyl-5-(phosphooxymethyl)pyrimidine <=> 4-Amino-5-hydroxymethyl-2-methylpyrimidine diphosphate. ATP + 4-Amino-2-methyl-5-(phosphooxymethyl)pyrimidine <=> ADP + 4-Amino-5-hydroxymethyl-2-methylpyrimidine diphosphate (R04509, EC 2.7.4.7). Catalysed by hydroxymethylpyrimidine/phosphomethylpyrimidine kinase: C1A40_06685.
(8) 4-Amino-5-hydroxymethyl-2-methylpyrimidine diphosphate + 2-(2-Carboxy-4-methylthiazol-5-yl)ethyl phosphate <=> Thiamin monophosphate. 4-Amino-5-hydroxymethyl-2-methylpyrimidine diphosphate + 2-(2-Carboxy-4-methylthiazol-5-yl)ethyl phosphate <=> Thiamin monophosphate + Diphosphate + CO2 (R10712, EC 2.5.1.3). Catalysed by thiamine-phosphate pyrophosphorylase: thiE (C1A40_06675), C1A40_06695.
(9) Thiamin monophosphate <=> Thiamin diphosphate. ATP + Thiamin monophosphate <=> ADP + Thiamin diphosphate (R00617, EC 2.7.4.16). Catalysed by thiamine-monophosphate kinase: thiL (C1A40_08895).

De novo pyrimidine biosynthesis, glutamine (+ PRPP) => UMP (module M00051, partly present):
(1) L-Glutamine <=> Carbamoyl phosphate. 2 ATP + L-Glutamine + HCO3- + H2O <=> 2 ADP + Orthophosphate + L-Glutamate + Carbamoyl phosphate (R00575, EC 6.3.5.5). Catalysed by carbamoyl-phosphate synthase large subunit: C1A40_01245; carbamoyl-phosphate synthase small subunit: C1A40_03675.
(2) Carbamoyl phosphate <=> N-Carbamoyl-L-aspartate. Carbamoyl phosphate + L-Aspartate <=> Orthophosphate + N-Carbamoyl-L-aspartate (R01397, EC 2.1.3.2). Catalysed by aspartate carbamoyltransferase catalytic subunit: C1A40_15760.
(3) N-Carbamoyl-L-aspartate <=> (S)-Dihydroorotate. (S)-Dihydroorotate + H2O <=> N-Carbamoyl-L-aspartate (R01993, EC 3.5.2.3). Catalysed by dihydroorotase: C1A40_09295, C1A40_17555.
(4) (S)-Dihydroorotate <=> Orotate. (S)-Dihydroorotate + Quinone <=> Orotate + Hydroquinone (R01868, EC 1.3.5.2). Catalysed by dihydroorotate dehydrogenase: C1A40_00625.
(5) Orotate + 5-Phospho-alpha-D-ribose 1-diphosphate <=> Orotidine 5'-phosphate. Orotidine 5'-phosphate + Diphosphate <=> Orotate + 5-Phospho-alpha-D-ribose 1-diphosphate (R01870, EC 2.4.2.10). Catalysed by orotate phosphoribosyltransferase: C1A40_10235.
(6) Orotidine 5'-phosphate <=> UMP. Orotidine 5'-phosphate <=> UMP + CO2 (R00965, EC 4.1.1.23). Catalysed by orotidine-5'-phosphate decarboxylase: pyrF (C1A40_16435).

Tryptophan metabolism, tryptophan => kynurenine => 2-aminomuconate (module M00038, partly present):
(1) L-Tryptophan <=> L-Formylkynurenine. Reaction R00678 (C1A40_04245), as in step 1 of module M00912.
(2) L-Formylkynurenine <=> L-Kynurenine. Reaction R01959. No gene is listed for this step.
(3) L-Kynurenine <=> 3-Hydroxy-L-kynurenine. Reaction R01960 (C1A40_02550), as in step 3 of module M00912.
(4) 3-Hydroxy-L-kynurenine <=> 3-Hydroxyanthranilate. Reaction R02668 (kynU), as in step 4 of module M00912.
(5) 3-Hydroxyanthranilate <=> 2-Amino-3-carboxymuconate semialdehyde. Reaction R02665 (C1A40_02570), as in step 5 of module M00912.
(6) 2-Amino-3-carboxymuconate semialdehyde <=> 2-Aminomuconate semialdehyde. 2-Amino-3-carboxymuconate semialdehyde <=> 2-Aminomuconate semialdehyde + CO2 (R04323, EC 4.1.1.45). Catalysed by aminocarboxymuconate-semialdehyde decarboxylase: C1A40_02575.
(7) 2-Aminomuconate semialdehyde <=> 2-Aminomuconate. 2-Aminomuconate semialdehyde + NAD+ + H2O <=> 2-Aminomuconate + H+ + NADH (R03889, EC 1.2.1.32). Catalysed by aminomuconate-semialdehyde/2-hydroxymuconate-6-semialdehyde dehydrogenase: C1A40_02560.

Arginine biosynthesis, glutamate => acetylcitrulline => arginine (module M00845, partly present):
(1) L-Glutamate <=> N-Acetyl-L-glutamate. Reaction R00259. No gene is listed for this step.
(2) N-Acetyl-L-glutamate <=> N-Acetyl-L-glutamate 5-phosphate. ATP + N-Acetyl-L-glutamate <=> ADP + N-Acetyl-L-glutamate 5-phosphate (R02649, EC 2.7.2.8). Catalysed by acetylglutamate kinase: argB (C1A40_09585).
(3) N-Acetyl-L-glutamate 5-phosphate <=> N-Acetyl-L-glutamate 5-semialdehyde. N-Acetyl-L-glutamate 5-semialdehyde + Orthophosphate + NADP+ <=> N-Acetyl-L-glutamate 5-phosphate + NADPH + H+ (R03443, EC 1.2.1.38). Catalysed by N-acetyl-gamma-glutamyl-phosphate reductase: C1A40_09560.
(4) N-Acetyl-L-glutamate 5-semialdehyde <=> N-Acetylornithine. N-Acetylornithine + 2-Oxoglutarate <=> N-Acetyl-L-glutamate 5-semialdehyde + L-Glutamate (R02283, EC 2.6.1.11). Catalysed by acetylornithine/N-succinyldiaminopimelate aminotransferase: C1A40_09565, C1A40_17700.
(5) N-Acetylornithine + Carbamoyl phosphate <=> N-Acetyl-L-citrulline. Reaction R07245. No gene is listed for this step.
(6) N-Acetyl-L-citrulline <=> L-Citrulline. N-Acetyl-L-citrulline + H2O <=> Acetate + L-Citrulline (R09107, EC 3.5.1.16). Catalysed by acetylornithine deacetylase: C1A40_09590.
(7) L-Citrulline + L-Aspartate <=> N-(L-Arginino)succinate. ATP + L-Citrulline + L-Aspartate <=> AMP + Diphosphate + N-(L-Arginino)succinate (R01954, EC 6.3.4.5). Catalysed by argininosuccinate synthase: C1A40_09555.
(8) N-(L-Arginino)succinate <=> L-Arginine + Fumarate. N-(L-Arginino)succinate <=> Fumarate + L-Arginine (R01086, EC 4.3.2.1). Catalysed by argininosuccinate lyase: argH (C1A40_09595).

PreQ1 biosynthesis, GTP => 7-Aminomethyl-7-deazaguanine (module M00988, partly present):
(1) GTP <=> Formamidopyrimidine nucleoside triphosphate. Reaction R00428 (C1A40_01500, folE), as in step 1 of module M00126.
(2) Formamidopyrimidine nucleoside triphosphate <=> 2,5-Diaminopyrimidine nucleoside triphosphate. Reaction R05046 (C1A40_01500, folE), as in step 2 of module M00126.
(3) 2,5-Diaminopyrimidine nucleoside triphosphate <=> 2,5-Diamino-6-(5'-triphosphoryl-3',4'-trihydroxy-2'-oxopentyl)-amino-4-oxopyrimidine. Reaction R05048 (C1A40_01500, folE), as in step 3 of module M00126.
(4) 2,5-Diamino-6-(5'-triphosphoryl-3',4'-trihydroxy-2'-oxopentyl)-amino-4-oxopyrimidine <=> 7,8-Dihydroneopterin 3'-triphosphate. Reaction R04639 (C1A40_01500, folE), as in step 4 of module M00126.
(5) 7,8-Dihydroneopterin 3'-triphosphate <=> 6-Carboxy-5,6,7,8-tetrahydropterin. 7,8-Dihydroneopterin 3'-triphosphate + H2O <=> 6-Carboxy-5,6,7,8-tetrahydropterin + Acetaldehyde + Triphosphate (R09959, EC 4.1.2.50). Catalysed by 6-pyruvoyltetrahydropterin/6-carboxytetrahydropterin synthase: C1A40_07375, C1A40_10750.
(6) 6-Carboxy-5,6,7,8-tetrahydropterin <=> 7-Carboxy-7-carbaguanine. 6-Carboxy-5,6,7,8-tetrahydropterin <=> 7-Carboxy-7-carbaguanine + Ammonia (R10002, EC 4.3.99.3). Catalysed by 7-carboxy-7-deazaguanine synthase: C1A40_03535.
(7) 7-Carboxy-7-carbaguanine <=> 7-Cyano-7-carbaguanine. Reaction R09978. No gene is listed for this step.
(8) 7-Cyano-7-carbaguanine <=> 7-Aminomethyl-7-carbaguanine. Reaction R07605. No gene is listed for this step.

Shikimate pathway, phosphoenolpyruvate + erythrose-4P => chorismate (module M00022, partly present):
(1) Phosphoenolpyruvate + D-Erythrose 4-phosphate <=> 2-Dehydro-3-deoxy-D-arabino-heptonate 7-phosphate. Reaction R01826. No gene is listed for this step.
(2) 2-Dehydro-3-deoxy-D-arabino-heptonate 7-phosphate <=> 3-Dehydroquinate. 2-Dehydro-3-deoxy-D-arabino-heptonate 7-phosphate <=> 3-Dehydroquinate + Orthophosphate (R03083, EC 4.2.3.4). Catalysed by 3-dehydroquinate synthase: aroB (C1A40_15730).
(3) 3-Dehydroquinate <=> 3-Dehydroshikimate. 3-Dehydroquinate <=> 3-Dehydroshikimate + H2O (R03084, EC 4.2.1.10). Catalysed by 3-dehydroquinate dehydratase II: aroQ (C1A40_12330).
(4) 3-Dehydroshikimate <=> Shikimate. Reaction R02413. No gene is listed for this step.
(5) Shikimate <=> Shikimate 3-phosphate. ATP + Shikimate <=> ADP + Shikimate 3-phosphate (R02412, EC 2.7.1.71). Catalysed by shikimate kinase: C1A40_00225.
(6) Shikimate 3-phosphate <=> 5-O-(1-Carboxyvinyl)-3-phosphoshikimate. Phosphoenolpyruvate + Shikimate 3-phosphate <=> Orthophosphate + 5-O-(1-Carboxyvinyl)-3-phosphoshikimate (R03460, EC 2.5.1.19). Catalysed by 3-phosphoshikimate 1-carboxyvinyltransferase: aroA (C1A40_09845).
(7) 5-O-(1-Carboxyvinyl)-3-phosphoshikimate <=> Chorismate. 5-O-(1-Carboxyvinyl)-3-phosphoshikimate <=> Chorismate + Orthophosphate (R01714, EC 4.2.3.5). Catalysed by chorismate synthase: C1A40_14645.

Pyrimidine deoxyribonucleotide biosynthesis, UDP => dTTP (module M00938, partly present):
(1) UDP <=> dUDP. Reaction R02018 (C1A40_04395, C1A40_16445, C1A40_04400), as in step 7 of module M00053.
(2) dUDP <=> dUTP. Reaction R02331 (C1A40_03410), as in step 8 of module M00053.
(3) dUTP <=> dUMP. dUTP + H2O <=> dUMP + Diphosphate (R02100, EC 3.6.1.23). Catalysed by dUTP diphosphatase: C1A40_06165.
(4) dUMP <=> dTMP. dUMP + 5,10-Methylenetetrahydrofolate <=> Dihydrofolate + dTMP (R02101, EC 2.1.1.45). Catalysed by thymidylate synthase: C1A40_09440, C1A40_14030.
(5) dTMP <=> dTDP. Reaction R02094. No gene is listed for this step.
(6) dTDP <=> dTTP. ATP + dTDP <=> ADP + dTTP (R02093, EC 2.7.4.6). Catalysed by nucleoside-diphosphate kinase: C1A40_03410.

Glucuronate degradation, glucuronate => pyruvate + glyceraldehyde-3P (module M00061, partly present):
(1) D-Glucuronate <=> D-Fructuronate (R01482, EC 5.3.1.12). Catalysed by glucuronate isomerase: C1A40_13185.
(2) D-Fructuronate <=> D-Mannonate. Reaction R02454. No gene is listed for this step.
(3) D-Mannonate <=> 2-Dehydro-3-deoxy-D-gluconate. D-Mannonate <=> 2-Dehydro-3-deoxy-D-gluconate + H2O (R05606, EC 4.2.1.8). Catalysed by mannonate dehydratase: uxuA (C1A40_03125), uxuA (C1A40_13180).
(4) 2-Dehydro-3-deoxy-D-gluconate <=> 2-Dehydro-3-deoxy-6-phospho-D-gluconate. Reaction R01541 (C1A40_02000, C1A40_03270, C1A40_05135, C1A40_08375), as in step 4 of module M00631.
(5) 2-Dehydro-3-deoxy-6-phospho-D-gluconate <=> Pyruvate + D-Glyceraldehyde 3-phosphate. Reaction R05605 (C1A40_05125, C1A40_08370), as in step 5 of module M00631.

Pantothenate biosynthesis, valine/L-aspartate => pantothenate (module M00119, partly present):
(1) L-Valine <=> 3-Methyl-2-oxobutanoic acid. Reaction R01214 (C1A40_13270, C1A40_16355), as in step 5 of module M00019.
(2) 3-Methyl-2-oxobutanoic acid <=> 2-Dehydropantoate. 5,10-Methylenetetrahydrofolate + 3-Methyl-2-oxobutanoic acid + H2O <=> Tetrahydrofolate + 2-Dehydropantoate (R01226, EC 2.1.2.11). Catalysed by 3-methyl-2-oxobutanoate hydroxymethyltransferase: panB (C1A40_13345).
(3) 2-Dehydropantoate <=> (R)-Pantoate. Reaction R02472. No gene is listed for this step.
(4) New starting compound: L-Aspartate <=> beta-Alanine. L-Aspartate <=> beta-Alanine + CO2 (R00489, EC 4.1.1.11). Catalysed by aspartate 1-decarboxylase: C1A40_04335.
(5) (R)-Pantoate + beta-Alanine <=> Pantothenate. ATP + (R)-Pantoate + beta-Alanine <=> AMP + Diphosphate + Pantothenate (R02473, EC 6.3.2.1). Catalysed by pantoate--beta-alanine ligase: C1A40_04340.

C5 isoprenoid biosynthesis, mevalonate pathway (module M00095, partly present):
(1) Acetyl-CoA <=> Acetoacetyl-CoA. 2 Acetyl-CoA <=> CoA + Acetoacetyl-CoA (R00238, EC 2.3.1.16, 2.3.1.9). Catalysed by acetyl-CoA C-acetyltransferase: C1A40_12390; acetyl-CoA acyltransferase: C1A40_01365.
(2) Acetoacetyl-CoA + Acetyl-CoA <=> (S)-3-Hydroxy-3-methylglutaryl-CoA. Reaction R01978. No gene is listed for this step.
(3) (S)-3-Hydroxy-3-methylglutaryl-CoA <=> (R)-Mevalonate. Reaction R02082. No gene is listed for this step.
(4) (R)-Mevalonate <=> (R)-5-Phosphomevalonate. ATP + (R)-Mevalonate <=> ADP + (R)-5-Phosphomevalonate (R02245, EC 2.7.1.36). Catalysed by mevalonate kinase: C1A40_08585.
(5) (R)-5-Phosphomevalonate <=> (R)-5-Diphosphomevalonate. Reaction R03245. No gene is listed for this step.
(6) (R)-5-Diphosphomevalonate <=> Isopentenyl diphosphate. ATP + (R)-5-Diphosphomevalonate <=> ADP + Orthophosphate + Isopentenyl diphosphate + CO2 (R01121, EC 4.1.1.33). Catalysed by diphosphomevalonate decarboxylase: C1A40_08575.
(7) Isopentenyl diphosphate <=> Dimethylallyl diphosphate (R01123, EC 5.3.3.2). Catalysed by isopentenyl-diphosphate Delta-isomerase: C1A40_10745, C1A40_13755.

Molybdenum cofactor biosynthesis, GTP => molybdenum cofactor (module M00880, partly present):
(1) GTP <=> (8S)-3',8-Cyclo-7,8-dihydroguanosine 5'-triphosphate. GTP + S-Adenosyl-L-methionine + Reduced acceptor <=> (8S)-3',8-Cyclo-7,8-dihydroguanosine 5'-triphosphate + 5'-Deoxyadenosine + L-Methionine + Acceptor (R09394, EC 4.1.99.22). Catalysed by GTP 3',8-cyclase: moaA (C1A40_00520).
(2) (8S)-3',8-Cyclo-7,8-dihydroguanosine 5'-triphosphate <=> Precursor Z. (8S)-3',8-Cyclo-7,8-dihydroguanosine 5'-triphosphate + H2O <=> Precursor Z + Diphosphate (R11372, EC 4.6.1.17). Catalysed by cyclic pyranopterin monophosphate synthase: C1A40_00515.
(3) Precursor Z <=> Molybdopterin. Precursor Z + 2 Thiocarboxy-[sulfur-carrier protein] <=> Molybdopterin + 2 Sulfur-carrier protein (R09395, EC 2.8.1.12). Catalysed by molybdopterin synthase catalytic subunit: C1A40_00505.
(4) Molybdopterin <=> Adenylated molybdopterin. Reaction R09726. No gene is listed for this step.
(5) Adenylated molybdopterin <=> Molybdoenzyme molybdenum cofactor. Adenylated molybdopterin + Molybdate <=> Molybdoenzyme molybdenum cofactor + AMP + H2O (R09735, EC 2.10.1.1). Catalysed by molybdopterin molybdotransferase: C1A40_00465.

Proline metabolism (module M00972, partly present):
(1) L-Ornithine <=> L-Glutamate 5-semialdehyde. L-Ornithine + 2-Oxoglutarate <=> L-Glutamate 5-semialdehyde + L-Glutamate (R00667, EC 2.6.1.13). Catalysed by ornithine--oxo-acid transaminase: rocD (C1A40_14095).
(2) L-Glutamate 5-semialdehyde <=> (S)-1-Pyrroline-5-carboxylate. L-Glutamate 5-semialdehyde <=> (S)-1-Pyrroline-5-carboxylate + H2O (R03314). Non-enzymatic.
(3) (S)-1-Pyrroline-5-carboxylate <=> L-Proline. L-Proline + NAD+ <=> (S)-1-Pyrroline-5-carboxylate + NADH + H+ (R01248, EC 1.5.1.2). Catalysed by pyrroline-5-carboxylate reductase: C1A40_00670. Alternatively: Reaction R01251 (C1A40_00670), as in step 4 of module M00015.
(4) L-Proline <=> (S)-1-Pyrroline-5-carboxylate. Reaction R01253 (C1A40_09800), as in step 1 of module M00970.

UDP-MurNAc biosynthesis, Fru-6P => UDP-MurNAc (module M00995, partly present):
(1) D-Fructose 6-phosphate <=> D-Glucosamine 6-phosphate. L-Glutamine + D-Fructose 6-phosphate <=> L-Glutamate + D-Glucosamine 6-phosphate (R00768, EC 2.6.1.16). Catalysed by glutamine---fructose-6-phosphate transaminase (isomerizing): glmS (C1A40_04355).
(2) D-Glucosamine 6-phosphate <=> alpha-D-Glucosamine 1-phosphate. Reaction R02060. No gene is listed for this step.
(3) alpha-D-Glucosamine 1-phosphate <=> N-Acetyl-alpha-D-glucosamine 1-phosphate. Reaction R05332. No gene is listed for this step.
(4) N-Acetyl-alpha-D-glucosamine 1-phosphate <=> UDP-N-acetyl-alpha-D-glucosamine. Reaction R00416. No gene is listed for this step.
(5) UDP-N-acetyl-alpha-D-glucosamine <=> UDP-N-acetyl-3-(1-carboxyvinyl)-D-glucosamine. Phosphoenolpyruvate + UDP-N-acetyl-alpha-D-glucosamine <=> UDP-N-acetyl-3-(1-carboxyvinyl)-D-glucosamine + Orthophosphate (R00660, EC 2.5.1.7). Catalysed by UDP-N-acetylglucosamine 1-carboxyvinyltransferase: murA (C1A40_13310).
(6) UDP-N-acetyl-3-(1-carboxyvinyl)-D-glucosamine <=> UDP-N-acetylmuramate. UDP-N-acetylmuramate + NAD+ <=> UDP-N-acetyl-3-(1-carboxyvinyl)-D-glucosamine + NADH + H+ (R03191, EC 1.3.1.98). Catalysed by UDP-N-acetylmuramate dehydrogenase: C1A40_10160. Alternatively: UDP-N-acetylmuramate + NADP+ <=> UDP-N-acetyl-3-(1-carboxyvinyl)-D-glucosamine + NADPH + H+ (R03192, EC 1.3.1.98). Catalysed by UDP-N-acetylmuramate dehydrogenase: C1A40_10160.

Phenylalanine biosynthesis, chorismate => phenylpyruvate => phenylalanine (module M00024, partly present):
(1) Chorismate <=> Prephenate (R01715, EC 5.4.99.5). Catalysed by chorismate mutase: C1A40_09785.
(2) Prephenate <=> Phenylpyruvate. Prephenate <=> Phenylpyruvate + H2O + CO2 (R01373, EC 4.2.1.51). Catalysed by prephenate dehydratase: C1A40_09770.
(3) Phenylpyruvate <=> L-Phenylalanine. L-Phenylalanine + 2-Oxoglutarate <=> Phenylpyruvate + L-Glutamate (R00694, EC 2.6.1.1, 2.6.1.9). Catalysed by aspartate aminotransferase: C1A40_10165, C1A40_11335; histidinol-phosphate aminotransferase: hisC.

Tyrosine biosynthesis, chorismate => HPP => tyrosine (module M00025, partly present):
(1) Chorismate <=> Prephenate. Reaction R01715 (C1A40_09785), as in step 1 of module M00024.
(2) Prephenate <=> 3-(4-Hydroxyphenyl)pyruvate. Prephenate + NAD+ <=> 3-(4-Hydroxyphenyl)pyruvate + CO2 + NADH + H+ (R01728, EC 1.3.1.12). Catalysed by prephenate dehydrogenase: C1A40_09780.
(3) 3-(4-Hydroxyphenyl)pyruvate <=> L-Tyrosine. L-Tyrosine + 2-Oxoglutarate <=> 3-(4-Hydroxyphenyl)pyruvate + L-Glutamate (R00734, EC 2.6.1.1, 2.6.1.9). Catalysed by aspartate aminotransferase: C1A40_10165, C1A40_11335; histidinol-phosphate aminotransferase: hisC.

Methionine degradation (module M00035, partly present):
(1) L-Methionine <=> S-Adenosyl-L-methionine. Orthophosphate + Diphosphate + S-Adenosyl-L-methionine <=> ATP + L-Methionine + H2O (R00177, EC 2.5.1.6). Catalysed by S-adenosylmethionine synthetase: C1A40_09505.
(2) S-Adenosyl-L-methionine <=> S-Adenosyl-L-homocysteine. Reaction R04858. No gene is listed for this step.
(3) S-Adenosyl-L-homocysteine <=> L-Homocysteine. S-Adenosyl-L-homocysteine + H2O <=> Adenosine + L-Homocysteine (R00192, EC 3.13.2.1). Catalysed by adenosylhomocysteinase: C1A40_09075.
(4) L-Serine + L-Homocysteine <=> L-Cystathionine. L-Serine + L-Homocysteine <=> L-Cystathionine + H2O (R01290, EC 4.2.1.22). Catalysed by cystathionine beta-synthase: C1A40_14920.

C1-unit interconversion, prokaryotes (module M00140, partly present):
(1) Tetrahydrofolate <=> 5,10-Methylenetetrahydrofolate. Reaction R00945 (glyA), as in step 1 of module M00346.
(2) 5,10-Methylenetetrahydrofolate <=> 5,10-Methenyltetrahydrofolate. 5,10-Methylenetetrahydrofolate + NADP+ <=> 5,10-Methenyltetrahydrofolate + NADPH (R01220, EC 1.5.1.5). Catalysed by methylenetetrahydrofolate dehydrogenase (NADP+) / methenyltetrahydrofolate cyclohydrolase: C1A40_03590.
(3) 5,10-Methenyltetrahydrofolate <=> 10-Formyltetrahydrofolate. 5,10-Methenyltetrahydrofolate + H2O <=> 10-Formyltetrahydrofolate + H+ (R01655, EC 3.5.4.9). Catalysed by methylenetetrahydrofolate dehydrogenase (NADP+) / methenyltetrahydrofolate cyclohydrolase: C1A40_03590.
(4) 10-Formyltetrahydrofolate <=> Tetrahydrofolate. Reaction R00943. No gene is listed for this step.

Propanoyl-CoA metabolism, propanoyl-CoA => succinyl-CoA (module M00741, partly present):
(1) Propanoyl-CoA <=> (S)-Methylmalonyl-CoA. ATP + Propanoyl-CoA + HCO3- <=> ADP + Orthophosphate + (S)-Methylmalonyl-CoA (R01859, EC 6.4.1.3). Catalysed by propionyl-CoA carboxylase beta subunit: C1A40_13725.
(2) (S)-Methylmalonyl-CoA <=> (R)-Methylmalonyl-CoA. (R)-Methylmalonyl-CoA <=> (S)-Methylmalonyl-CoA (R02765, EC 5.1.99.1). Catalysed by methylmalonyl-CoA/ethylmalonyl-CoA epimerase: mce (C1A40_06445).
(3) (R)-Methylmalonyl-CoA <=> Succinyl-CoA (R00833, EC 5.4.99.2). Catalysed by methylmalonyl-CoA mutase: C1A40_03305, C1A40_03315.

Thiamine salvage pathway, HMP/HET => TMP (module M00899, partly present):
(1) 5-(2-Hydroxyethyl)-4-methylthiazole <=> 4-Methyl-5-(2-phosphooxyethyl)thiazole. Reaction R04448. No gene is listed for this step.
(2) New starting compound: 4-Amino-5-hydroxymethyl-2-methylpyrimidine <=> 4-Amino-2-methyl-5-(phosphooxymethyl)pyrimidine. ATP + 4-Amino-5-hydroxymethyl-2-methylpyrimidine <=> ADP + 4-Amino-2-methyl-5-(phosphooxymethyl)pyrimidine (R03471, EC 2.7.1.49). Catalysed by hydroxymethylpyrimidine/phosphomethylpyrimidine kinase: C1A40_06685.
(3) 4-Amino-2-methyl-5-(phosphooxymethyl)pyrimidine <=> 4-Amino-5-hydroxymethyl-2-methylpyrimidine diphosphate. Reaction R04509 (C1A40_06685), as in step 7 of module M00127.
(4) 4-Amino-5-hydroxymethyl-2-methylpyrimidine diphosphate + 4-Methyl-5-(2-phosphooxyethyl)thiazole <=> Thiamin monophosphate. 4-Amino-5-hydroxymethyl-2-methylpyrimidine diphosphate + 4-Methyl-5-(2-phosphooxyethyl)thiazole <=> Diphosphate + Thiamin monophosphate (R03223, EC 2.5.1.3). Catalysed by thiamine-phosphate pyrophosphorylase: thiE, C1A40_06695.

Serine biosynthesis, glycerate-3P => serine (module M00020, partly present):
(1) 3-Phospho-D-glycerate <=> 3-Phosphonooxypyruvate. 3-Phospho-D-glycerate + NAD+ <=> 3-Phosphonooxypyruvate + NADH + H+ (R01513, EC 1.1.1.95). Catalysed by D-3-phosphoglycerate dehydrogenase / 2-oxoglutarate reductase: C1A40_00555, C1A40_04605.
(2) 3-Phosphonooxypyruvate <=> O-Phospho-L-serine. O-Phospho-L-serine + 2-Oxoglutarate <=> 3-Phosphonooxypyruvate + L-Glutamate (R04173, EC 2.6.1.52). Catalysed by phosphoserine aminotransferase: C1A40_00550.
(3) O-Phospho-L-serine <=> L-Serine. Reaction R00582. No gene is listed for this step.

Guanine ribonucleotide degradation, GMP => Urate (module M00959, partly present):
(1) GMP <=> Guanosine. GMP + H2O <=> Guanosine + Orthophosphate (R01227, EC 3.1.3.5). Catalysed by 5'-nucleotidase: C1A40_18000; 5'/3'-nucleotidase: C1A40_10915.
(2) Guanosine <=> Guanine. Guanosine + Orthophosphate <=> Guanine + alpha-D-Ribose 1-phosphate (R02147, EC 2.4.2.1). Catalysed by purine-nucleoside phosphorylase: C1A40_08730; purine-nucleoside phosphorylase: deoD (C1A40_00325); purine/pyrimidine-nucleoside phosphorylase: C1A40_04385.
(3) Guanine <=> Xanthine. Reaction R01676. No gene is listed for this step.
(4) Xanthine <=> Urate. Reaction R02103 or R02107. No gene is listed for this step.

UDP-Xyl/L-Ara biosynthesis, UDP-Glc => UDP-Xyl => UDP-L-Ala (module M00997, partly present):
(1) UDP-glucose <=> UDP-glucuronate. UDP-glucose + H2O + 2 NAD+ <=> UDP-glucuronate + 2 NADH + 2 H+ (R00286, EC 1.1.1.22). Catalysed by UDPglucose 6-dehydrogenase: C1A40_10425.
(2) UDP-glucuronate <=> UDP-D-xylose. UDP-glucuronate <=> UDP-D-xylose + CO2 (R01384, EC 4.1.1.35). Catalysed by UDP-glucuronate decarboxylase: C1A40_10315.
(3) UDP-D-xylose <=> UDP-L-arabinose. Reaction R01473. No gene is listed for this step.

Zeaxanthin biosynthesis, lycopene => beta-carotene => zeaxanthin (module M01045, partly present):
(1) Lycopene <=> gamma-Carotene. Reaction R05341. No gene is listed for this step.
(2) gamma-Carotene <=> beta-Carotene. Reaction R03824. No gene is listed for this step.
(3) beta-Carotene => beta-Cryptoxanthin. beta-Carotene + 2 Reduced ferredoxin + H+ + Oxygen <=> beta-Cryptoxanthin + 2 Oxidized ferredoxin + H2O (R07558, EC 1.14.15.24). Catalysed by beta-carotene 3-hydroxylase: C1A40_13540.
(4) beta-Cryptoxanthin => Zeaxanthin. beta-Cryptoxanthin + 2 Reduced ferredoxin + H+ + Oxygen <=> Zeaxanthin + 2 Oxidized ferredoxin + H2O (R07559, EC 1.14.15.24). Catalysed by beta-carotene 3-hydroxylase: C1A40_13540.

Further reactions:
(S)-3-Hydroxyhexadecanoyl-CoA <=> 3-Oxopalmitoyl-CoA. (S)-3-Hydroxyhexadecanoyl-CoA + NAD+ <=> 3-Oxopalmitoyl-CoA + NADH + H+ (R04737, EC 1.1.1.35). Catalysed by 3-hydroxyacyl-CoA dehydrogenase: C1A40_01370.
3-Oxopalmitoyl-CoA <=> Tetradecanoyl-CoA + Acetyl-CoA. Tetradecanoyl-CoA + Acetyl-CoA <=> CoA + 3-Oxopalmitoyl-CoA (R03991, EC 2.3.1.16). Catalysed by acetyl-CoA acyltransferase: C1A40_01365.
(S)-3-Hydroxytetradecanoyl-CoA <=> 3-Oxotetradecanoyl-CoA. (S)-3-Hydroxytetradecanoyl-CoA + NAD+ <=> 3-Oxotetradecanoyl-CoA + NADH (R04739, EC 1.1.1.35). Catalysed by 3-hydroxyacyl-CoA dehydrogenase: C1A40_01370.
3-Oxotetradecanoyl-CoA <=> Lauroyl-CoA + Acetyl-CoA. Lauroyl-CoA + Acetyl-CoA <=> CoA + 3-Oxotetradecanoyl-CoA (R03858, EC 2.3.1.16). Catalysed by acetyl-CoA acyltransferase: C1A40_01365.
(S)-3-Hydroxydodecanoyl-CoA <=> 3-Oxododecanoyl-CoA. (S)-3-Hydroxydodecanoyl-CoA + NAD+ <=> 3-Oxododecanoyl-CoA + NADH + H+ (R04741, EC 1.1.1.35). Catalysed by 3-hydroxyacyl-CoA dehydrogenase: C1A40_01370.
3-Oxododecanoyl-CoA <=> Decanoyl-CoA + Acetyl-CoA. Decanoyl-CoA + Acetyl-CoA <=> CoA + 3-Oxododecanoyl-CoA (R04742, EC 2.3.1.16). Catalysed by acetyl-CoA acyltransferase: C1A40_01365.
(S)-Hydroxydecanoyl-CoA <=> 3-Oxodecanoyl-CoA. (S)-Hydroxydecanoyl-CoA + NAD+ <=> 3-Oxodecanoyl-CoA + NADH + H+ (R04743, EC 1.1.1.35). Catalysed by 3-hydroxyacyl-CoA dehydrogenase: C1A40_01370.
3-Oxodecanoyl-CoA <=> Octanoyl-CoA + Acetyl-CoA. Octanoyl-CoA + Acetyl-CoA <=> CoA + 3-Oxodecanoyl-CoA (R03778, EC 2.3.1.16). Catalysed by acetyl-CoA acyltransferase: C1A40_01365.
(S)-3-Hydroxyoctanoyl-CoA <=> 3-Oxooctanoyl-CoA. (S)-3-Hydroxyoctanoyl-CoA + NAD+ <=> 3-Oxooctanoyl-CoA + NADH + H+ (R04745, EC 1.1.1.35). Catalysed by 3-hydroxyacyl-CoA dehydrogenase: C1A40_01370.
3-Oxooctanoyl-CoA <=> Hexanoyl-CoA + Acetyl-CoA. Hexanoyl-CoA + Acetyl-CoA <=> CoA + 3-Oxooctanoyl-CoA (R04747, EC 2.3.1.16). Catalysed by acetyl-CoA acyltransferase: C1A40_01365.
(S)-Hydroxyhexanoyl-CoA <=> 3-Oxohexanoyl-CoA. (S)-Hydroxyhexanoyl-CoA + NAD+ <=> 3-Oxohexanoyl-CoA + NADH + H+ (R04748, EC 1.1.1.35). Catalysed by 3-hydroxyacyl-CoA dehydrogenase: C1A40_01370.
3-Oxohexanoyl-CoA <=> Butanoyl-CoA + Acetyl-CoA. Acetyl-CoA + Butanoyl-CoA <=> CoA + 3-Oxohexanoyl-CoA (R01177, EC 2.3.1.16, 2.3.1.9). Catalysed by acetyl-CoA C-acetyltransferase: C1A40_12390; acetyl-CoA acyltransferase: C1A40_01365.
Crotonoyl-CoA <=> (S)-3-Hydroxybutanoyl-CoA. (S)-3-Hydroxybutanoyl-CoA <=> Crotonoyl-CoA + H2O (R03026, EC 4.2.1.150). Catalysed by short-chain-enoyl-CoA hydratase: C1A40_07255.
(S)-3-Hydroxybutanoyl-CoA <=> Acetoacetyl-CoA. (S)-3-Hydroxybutanoyl-CoA + NAD+ <=> Acetoacetyl-CoA + NADH + H+ (R01975, EC 1.1.1.35). Catalysed by 3-hydroxyacyl-CoA dehydrogenase: C1A40_01370.
2-Hydroxymuconate semialdehyde <=> 2-Hydroxymuconate. 2-Hydroxymuconate semialdehyde + NAD+ + H2O <=> 2-Hydroxymuconate + NADH + H+ (R02762, EC 1.2.1.85). Catalysed by aminomuconate-semialdehyde/2-hydroxymuconate-6-semialdehyde dehydrogenase: C1A40_02560.
2-Hydroxy-5-methyl-cis,cis-muconic semialdehyde <=> 2-Hydroxy-5-methyl-cis,cis-muconate. 2-Hydroxy-5-methyl-cis,cis-muconic semialdehyde + NAD+ + H2O <=> 2-Hydroxy-5-methyl-cis,cis-muconate + NADH + H+ (R05353, EC 1.2.1.85). Catalysed by aminomuconate-semialdehyde/2-hydroxymuconate-6-semialdehyde dehydrogenase: C1A40_02560.
3-Oxo-OPC8-CoA <=> OPC6-CoA. OPC6-CoA + Acetyl-CoA <=> CoA + 3-Oxo-OPC8-CoA (R07891, EC 2.3.1.16). Catalysed by acetyl-CoA acyltransferase: C1A40_01365.
3-Oxo-OPC6-CoA <=> OPC4-CoA. OPC4-CoA + Acetyl-CoA <=> CoA + 3-Oxo-OPC6-CoA (R07895, EC 2.3.1.16). Catalysed by acetyl-CoA acyltransferase: C1A40_01365.
3-Oxo-OPC4-CoA <=> (+)-7-Isojasmonic acid CoA. (+)-7-Isojasmonic acid CoA + Acetyl-CoA <=> CoA + 3-Oxo-OPC4-CoA (R07899, EC 2.3.1.16). Catalysed by acetyl-CoA acyltransferase: C1A40_01365.
(2S)-Ethylmalonyl-CoA <=> (2R)-Ethylmalonyl-CoA (R09979, EC 5.1.99.1). Catalysed by methylmalonyl-CoA/ethylmalonyl-CoA epimerase: mce.
